AGORA 1.03 Clostridium sordellii ATCC 9714: Transport, extracellular (part 1 of 2)
Organism: Clostridium sordellii ATCC 9714
163 reactions and 261 genes.

reaction | equation | compartment | EC | gene rule | PMID
1,2 diacylglycerol transport (extracellular to cytoplasm, n-C18:0) | 1,2-Diacyl-sn-glycerol (dioctadecanoyl, n-C18:0) [extracellular space] → 1,2-Diacyl-sn-glycerol (dioctadecanoyl, n-C18:0) [cytosol] | several | - | - | -
3-Methyl-2-oxopentanoate transport via proton symport reversible | 3-methyl-2-oxopentanoate [extracellular space] + proton [extracellular space] ⇌ 3-methyl-2-oxopentanoate [cytosol] + proton [cytosol] | several | - | - | -
Acetaldehyde Reversible Transport | acetaldehyde [extracellular space] ⇌ acetaldehyde [cytosol] | several | - | - | -
N-Acetyl-D-glucosamine transport via PEP:Pyr PTS | N-acetyl-D-glucosamine [extracellular space] + Phosphoenolpyruvate [cytosol] → N-acetyl-D-glucosamine 6-phosphate(2-) [cytosol] + pyruvate [cytosol] | several | - | g.209151.CDS.2382 and (g.209151.CDS.1953 or g.209151.CDS.2787) and g.209151.CDS.2423 and g.209151.CDS.2423 | -
Acetate Reversible Transport via Proton Symport | acetate [extracellular space] + proton [extracellular space] ⇌ acetate [cytosol] + proton [cytosol] | several | - | - | -
Adenosine Transport Cnt3 | Adenosine [extracellular space] + proton [extracellular space] ⇌ Adenosine [cytosol] + proton [cytosol] | several | - | g.209151.CDS.686 or g.209151.CDS.485 or g.209151.CDS.331 | -
Adenosylcobalamin transport via ABC system | Adenosylcobalamin [extracellular space] + ATP [cytosol] + Water [cytosol] → Adenosylcobalamin [cytosol] + ADP [cytosol] + proton [cytosol] + hydrogenphosphate [cytosol] | several | - | (g.209151.CDS.4312 or g.209151.CDS.4011 or g.209151.CDS.4554 or g.209151.CDS.4660 or g.209151.CDS.4029 or g.209151.CDS.4891) and (g.209151.CDS.4553 or g.209151.CDS.4772 or g.209151.CDS.4653) and (g.209151.CDS.4171 or g.209151.CDS.4898 or g.209151.CDS.4278 or g.209151.CDS.4122) | -
L-alanyl-L-aspartate transport via ABC system | L-alanyl-L-aspartate [extracellular space] + ATP [cytosol] + Water [cytosol] → ADP [cytosol] + L-alanyl-L-aspartate [cytosol] + proton [cytosol] + hydrogenphosphate [cytosol] | several | - | (g.209151.CDS.797 or g.209151.CDS.2917 or g.209151.CDS.184) or (g.209151.CDS.3280 or g.209151.CDS.534 or g.209151.CDS.881) or (g.209151.CDS.3405 or g.209151.CDS.779 or g.209151.CDS.913 or g.209151.CDS.3545) or (g.209151.CDS.4631 or g.209151.CDS.2273 or g.209151.CDS.4426 or g.209151.CDS.730 or g.209151.CDS.5187 or g.209151.CDS.5054 or g.209151.CDS.341 or g.209151.CDS.2239 or g.209151.CDS.2588 or g.209151.CDS.688 or g.209151.CDS.2352 or g.209151.CDS.131 or g.209151.CDS.2252 or g.209151.CDS.3129 or g.209151.CDS.3839 or g.209151.CDS.725 or g.209151.CDS.3232) | -
L-alanyl-L-glutamine transport via ABC system | L-alanyl-L-glutamine [extracellular space] + ATP [cytosol] + Water [cytosol] → ADP [cytosol] + L-alanyl-L-glutamine [cytosol] + proton [cytosol] + hydrogenphosphate [cytosol] | several | - | (g.209151.CDS.797 or g.209151.CDS.2917 or g.209151.CDS.184) or (g.209151.CDS.534 or g.209151.CDS.881 or g.209151.CDS.3280) or (g.209151.CDS.779 or g.209151.CDS.913 or g.209151.CDS.3545 or g.209151.CDS.3405) or (g.209151.CDS.3232 or g.209151.CDS.3839 or g.209151.CDS.725 or g.209151.CDS.2252 or g.209151.CDS.3129 or g.209151.CDS.131 or g.209151.CDS.688 or g.209151.CDS.2352 or g.209151.CDS.2239 or g.209151.CDS.2588 or g.209151.CDS.341 or g.209151.CDS.730 or g.209151.CDS.5054 or g.209151.CDS.5187 or g.209151.CDS.2273 or g.209151.CDS.4426 or g.209151.CDS.4631) | -
L-alanyl-L-glutamate transport via ABC system | L-alanyl-L-glutamate [extracellular space] + ATP [cytosol] + Water [cytosol] → ADP [cytosol] + L-alanyl-L-glutamate [cytosol] + proton [cytosol] + hydrogenphosphate [cytosol] | several | - | (g.209151.CDS.184 or g.209151.CDS.2917 or g.209151.CDS.797) or (g.209151.CDS.534 or g.209151.CDS.881 or g.209151.CDS.3280) or (g.209151.CDS.3405 or g.209151.CDS.779 or g.209151.CDS.3545 or g.209151.CDS.913) or (g.209151.CDS.131 or g.209151.CDS.688 or g.209151.CDS.2352 or g.209151.CDS.3232 or g.209151.CDS.725 or g.209151.CDS.3839 or g.209151.CDS.2252 or g.209151.CDS.3129 or g.209151.CDS.341 or g.209151.CDS.730 or g.209151.CDS.5187 or g.209151.CDS.5054 or g.209151.CDS.2273 or g.209151.CDS.4426 or g.209151.CDS.4631 or g.209151.CDS.2239 or g.209151.CDS.2588) | -
L-alanylglycine transport via ABC system | L-alanylglycine [extracellular space] + ATP [cytosol] + Water [cytosol] → ADP [cytosol] + L-alanylglycine [cytosol] + proton [cytosol] + hydrogenphosphate [cytosol] | several | - | (g.209151.CDS.2917 or g.209151.CDS.797 or g.209151.CDS.184) or (g.209151.CDS.534 or g.209151.CDS.881 or g.209151.CDS.3280) or (g.209151.CDS.3405 or g.209151.CDS.779 or g.209151.CDS.3545 or g.209151.CDS.913) or (g.209151.CDS.4631 or g.209151.CDS.2273 or g.209151.CDS.4426 or g.209151.CDS.730 or g.209151.CDS.5054 or g.209151.CDS.5187 or g.209151.CDS.341 or g.209151.CDS.2239 or g.209151.CDS.2588 or g.209151.CDS.688 or g.209151.CDS.2352 or g.209151.CDS.131 or g.209151.CDS.2252 or g.209151.CDS.3129 or g.209151.CDS.725 or g.209151.CDS.3839 or g.209151.CDS.3232) | -
L-alanyl-L-histidine transport via ABC system | L-alanyl-L-histidine [extracellular space] + ATP [cytosol] + Water [cytosol] → ADP [cytosol] + L-alanyl-L-histidine [cytosol] + proton [cytosol] + hydrogenphosphate [cytosol] | several | - | (g.209151.CDS.797 or g.209151.CDS.2917 or g.209151.CDS.184) or (g.209151.CDS.3280 or g.209151.CDS.534 or g.209151.CDS.881) or (g.209151.CDS.779 or g.209151.CDS.913 or g.209151.CDS.3545 or g.209151.CDS.3405) or (g.209151.CDS.2588 or g.209151.CDS.2239 or g.209151.CDS.5054 or g.209151.CDS.5187 or g.209151.CDS.730 or g.209151.CDS.341 or g.209151.CDS.4631 or g.209151.CDS.4426 or g.209151.CDS.2273 or g.209151.CDS.3232 or g.209151.CDS.3129 or g.209151.CDS.2252 or g.209151.CDS.725 or g.209151.CDS.3839 or g.209151.CDS.131 or g.209151.CDS.2352 or g.209151.CDS.688) | -
L-alanyl-L-leucine transport via ABC system | L-alanyl-L-leucine [extracellular space] + ATP [cytosol] + Water [cytosol] → ADP [cytosol] + L-alanyl-L-leucine [cytosol] + proton [cytosol] + hydrogenphosphate [cytosol] | several | - | (g.209151.CDS.797 or g.209151.CDS.2917 or g.209151.CDS.184) or (g.209151.CDS.3280 or g.209151.CDS.881 or g.209151.CDS.534) or (g.209151.CDS.3405 or g.209151.CDS.3545 or g.209151.CDS.913 or g.209151.CDS.779) or (g.209151.CDS.725 or g.209151.CDS.3839 or g.209151.CDS.3129 or g.209151.CDS.2252 or g.209151.CDS.3232 or g.209151.CDS.2352 or g.209151.CDS.688 or g.209151.CDS.131 or g.209151.CDS.2588 or g.209151.CDS.2239 or g.209151.CDS.4426 or g.209151.CDS.2273 or g.209151.CDS.4631 or g.209151.CDS.341 or g.209151.CDS.5187 or g.209151.CDS.5054 or g.209151.CDS.730) | -
L-alanyl-L-threonine transport via ABC system | L-alanyl-L-threonine [extracellular space] + ATP [cytosol] + Water [cytosol] → ADP [cytosol] + L-alanyl-L-threonine [cytosol] + proton [cytosol] + hydrogenphosphate [cytosol] | several | - | (g.209151.CDS.797 or g.209151.CDS.2917 or g.209151.CDS.184) or (g.209151.CDS.881 or g.209151.CDS.534 or g.209151.CDS.3280) or (g.209151.CDS.3405 or g.209151.CDS.913 or g.209151.CDS.3545 or g.209151.CDS.779) or (g.209151.CDS.2239 or g.209151.CDS.2588 or g.209151.CDS.2273 or g.209151.CDS.4426 or g.209151.CDS.4631 or g.209151.CDS.341 or g.209151.CDS.730 or g.209151.CDS.5054 or g.209151.CDS.5187 or g.209151.CDS.725 or g.209151.CDS.3839 or g.209151.CDS.2252 or g.209151.CDS.3129 or g.209151.CDS.3232 or g.209151.CDS.688 or g.209151.CDS.2352 or g.209151.CDS.131) | -
L-Alanine Reversible Transport via Proton Symport | L-alanine [extracellular space] + proton [extracellular space] ⇌ L-alanine [cytosol] + proton [cytosol] | several | - | g.209151.CDS.2075 | -
Alanine-Sodium symporter | L-alanine [extracellular space] + Sodium [extracellular space] ⇌ L-alanine [cytosol] + Sodium [cytosol] | several | - | g.209151.CDS.2099 | -
AMP transport in via proton symport, irreversible | AMP [extracellular space] + proton [extracellular space] → AMP [cytosol] + proton [cytosol] | several | - | - | -
arbutin transport via PEP:Pyr PTS | Arbutin [extracellular space] + Phosphoenolpyruvate [cytosol] → Arbutin 6-phosphate [cytosol] + pyruvate [cytosol] | several | - | (g.209151.CDS.1953 or g.209151.CDS.2787) and unknown gene and g.209151.CDS.2382 and unknown genes | -
L arginine transport in via proton symport | L-argininium(1+) [extracellular space] + proton [extracellular space] → L-argininium(1+) [cytosol] + proton [cytosol] | several | - | - | -
Y+Lat2 Utilized Transport | L-argininium(1+) [extracellular space] + Ornithine [cytosol] ⇌ L-argininium(1+) [cytosol] + Ornithine [extracellular space] | several | - | g.209151.CDS.114 or g.209151.CDS.290 or g.209151.CDS.5426 or g.209151.CDS.5564 or g.209151.CDS.3451 or g.209151.CDS.912 or g.209151.CDS.3340 or g.209151.CDS.4468 or g.209151.CDS.3855 or g.209151.CDS.5775 or g.209151.CDS.2990 or g.209151.CDS.735 or g.209151.CDS.4536 | -
arsenobetaine transport in via proton symport | Arsenobetaine [extracellular space] + proton [extracellular space] ⇌ Arsenobetaine [cytosol] + proton [cytosol] | several | - | g.209151.CDS.2421 or g.209151.CDS.2822 or g.209151.CDS.4664 or g.209151.CDS.4678 | -
L-asparagine reversible transport via proton symport | L-asparagine [extracellular space] + proton [extracellular space] ⇌ L-asparagine [cytosol] + proton [cytosol] | several | - | - | -
arsenite transport via diffusion | arsenite [extracellular space] ⇌ arsenite [cytosol] | several | - | g.209151.CDS.4569 or g.209151.CDS.4160 | -
Arsenate transport via permease | arsenate [extracellular space] ⇌ arsenate [cytosol] | several | - | g.209151.CDS.4569 or g.209151.CDS.4160 | -
L-aspartate reversible transport via proton symport | L-aspartate(1-) [extracellular space] + proton [extracellular space] ⇌ L-aspartate(1-) [cytosol] + proton [cytosol] | several | - | - | -
Transport of (R)-3-hydroxybutanoate [extraorganism-cytosol](passive) | (R)-3-hydroxybutyrate [extracellular space] ⇌ (R)-3-hydroxybutyrate [cytosol] | several | - | g.209151.CDS.3710 or g.209151.CDS.3674 | -
Biotin transport via ABC system | ATP [cytosol] + Biotin [extracellular space] + Water [cytosol] → ADP [cytosol] + Biotin [cytosol] + proton [cytosol] + hydrogenphosphate [cytosol] | several | - | g.209151.CDS.2956 | -
butanesulfonate transport via ABC system | ATP [cytosol] + butanesulfonate [extracellular space] + Water [cytosol] → ADP [cytosol] + butanesulfonate [cytosol] + proton [cytosol] + hydrogenphosphate [cytosol] | several | - | unknown gene and (g.209151.CDS.1004 or g.209151.CDS.1173) and g.209151.CDS.1855 | -
Butyrate Transport via Proton Symport, Reversible | butyrate [extracellular space] + proton [extracellular space] ⇌ butyrate [cytosol] + proton [cytosol] | several | - | - | -
Calcium transport via proton antiport, irreversible | calcium(2+) [extracellular space] + proton [cytosol] → calcium(2+) [cytosol] + proton [extracellular space] | several | - | g.209151.CDS.1957 or g.209151.CDS.2542 | -
Cob(1)alamin transport via ABC system | ATP [cytosol] + Cob(I)alamin [extracellular space] + Water [cytosol] → ADP [cytosol] + Cob(I)alamin [cytosol] + proton [cytosol] + hydrogenphosphate [cytosol] | several | 3.6.3.33 | (g.209151.CDS.4660 or g.209151.CDS.4891 or g.209151.CDS.4029 or g.209151.CDS.4554 or g.209151.CDS.4011 or g.209151.CDS.4312) and (g.209151.CDS.4553 or g.209151.CDS.4772 or g.209151.CDS.4653) and (g.209151.CDS.4171 or g.209151.CDS.4898 or g.209151.CDS.4278 or g.209151.CDS.4122) and unknown gene | -
Cob(II)alamin transport via ABC system | ATP [cytosol] + Cob(II)alamin [extracellular space] + Water [cytosol] → ADP [cytosol] + Cob(II)alamin [cytosol] + proton [cytosol] + hydrogenphosphate [cytosol] | several | - | (g.209151.CDS.4278 or g.209151.CDS.4898 or g.209151.CDS.4122 or g.209151.CDS.4171) and (g.209151.CDS.4653 or g.209151.CDS.4772 or g.209151.CDS.4553) and (g.209151.CDS.4660 or g.209151.CDS.4891 or g.209151.CDS.4029 or g.209151.CDS.4011 or g.209151.CDS.4554 or g.209151.CDS.4312) | -
cadmium transport out via ABC system | ATP [cytosol] + Cadmium [cytosol] + Water [cytosol] → ADP [cytosol] + Cadmium [extracellular space] + proton [cytosol] + hydrogenphosphate [cytosol] | several | 3.6.3.3, 3.6.3.46 | g.209151.CDS.4372 or g.209151.CDS.91 or g.209151.CDS.4719 or g.209151.CDS.854 or g.209151.CDS.5769 | -
cellobiose transport via PEPPyr PTS | cellobiose [extracellular space] + Phosphoenolpyruvate [cytosol] → 6-Phospho-beta-D-glucosyl-(1,4)-D-glucose [cytosol] + pyruvate [cytosol] | several | - | ((g.209151.CDS.4158 or g.209151.CDS.4103) and (g.209151.CDS.4582 or g.209151.CDS.1077 or g.209151.CDS.1653 or g.209151.CDS.1234 or g.209151.CDS.4755 or g.209151.CDS.1074 or g.209151.CDS.4446 or g.209151.CDS.4632)) or g.209151.CDS.4116 | -
L-cysteinylglycine transport via ABC system | ATP [cytosol] + L-cysteinylglycine [extracellular space] + Water [cytosol] → ADP [cytosol] + L-cysteinylglycine [cytosol] + proton [cytosol] + hydrogenphosphate [cytosol] | several | - | (g.209151.CDS.184 or g.209151.CDS.2917 or g.209151.CDS.797) or (g.209151.CDS.3280 or g.209151.CDS.881 or g.209151.CDS.534) or (g.209151.CDS.3405 or g.209151.CDS.779 or g.209151.CDS.913 or g.209151.CDS.3545) or (g.209151.CDS.5187 or g.209151.CDS.5054 or g.209151.CDS.730 or g.209151.CDS.341 or g.209151.CDS.4631 or g.209151.CDS.4426 or g.209151.CDS.2273 or g.209151.CDS.2588 or g.209151.CDS.2239 or g.209151.CDS.131 or g.209151.CDS.2352 or g.209151.CDS.688 or g.209151.CDS.3232 or g.209151.CDS.3129 or g.209151.CDS.2252 or g.209151.CDS.725 or g.209151.CDS.3839) | -
methanethiol diffusion | Methanethiol [cytosol] ⇌ Methanethiol [extracellular space] | several | - | - | -
CO2 Transporter via Diffusion | carbon dioxide [extracellular space] ⇌ carbon dioxide [cytosol] | several | - | unknown gene | -
chromate transport out via proton antiport | chromate [cytosol] + proton [extracellular space] ⇌ chromate [extracellular space] + proton [cytosol] | several | - | g.209151.CDS.5460 or g.209151.CDS.5584 or g.209151.CDS.5677 | -
L-cysteine reversible transport via proton symport | L-cysteine [extracellular space] + proton [extracellular space] ⇌ L-cysteine [cytosol] + proton [cytosol] | several | - | - | -
Cytidine Transport in via Proton Symport, Reversible | Cytidine [extracellular space] + proton [extracellular space] ⇌ Cytidine [cytosol] + proton [cytosol] | several | - | g.209151.CDS.686 or g.209151.CDS.331 or g.209151.CDS.485 | -
deoxyadenosine transport in via proton symport reversible | 2-deoxyadenosine [extracellular space] + proton [extracellular space] ⇌ 2-deoxyadenosine [cytosol] + proton [cytosol] | several | - | unknown gene and (g.209151.CDS.686 or g.209151.CDS.331 or g.209151.CDS.485) | -
D-Alanine Transport via Proton Symport | D-alanine [extracellular space] + proton [extracellular space] ⇌ D-alanine [cytosol] + proton [cytosol] | several | - | g.209151.CDS.2075 | -
deoxycytidine transport in via proton symport reversible | Deoxycytidine [extracellular space] + proton [extracellular space] ⇌ Deoxycytidine [cytosol] + proton [cytosol] | several | - | g.209151.CDS.331 or g.209151.CDS.485 or g.209151.CDS.686 | -
deoxyguanosine transport in via proton symport | Deoxyguanosine [extracellular space] + proton [extracellular space] → Deoxyguanosine [cytosol] + proton [cytosol] | several | - | g.209151.CDS.485 or g.209151.CDS.331 or g.209151.CDS.686 | -
deoxyinosine transport in via proton symport | Deoxyinosine [extracellular space] + proton [extracellular space] → Deoxyinosine [cytosol] + proton [cytosol] | several | - | g.209151.CDS.485 or g.209151.CDS.331 or g.209151.CDS.686 | -
Deoxyribose transport via ABC system | ATP [cytosol] + 2-deoxy-D-ribose [extracellular space] + Water [cytosol] → ADP [cytosol] + 2-deoxy-D-ribose [cytosol] + proton [cytosol] + hydrogenphosphate [cytosol] | several | - | (g.209151.CDS.192 or g.209151.CDS.95) and (g.209151.CDS.406 or g.209151.CDS.3726) and (g.209151.CDS.256 or g.209151.CDS.3382 or g.209151.CDS.3154) and g.209151.CDS.581 | -
deoxyuridine transport in via proton symport | Deoxyuridine [extracellular space] + proton [extracellular space] → Deoxyuridine [cytosol] + proton [cytosol] | several | - | g.209151.CDS.686 or g.209151.CDS.485 or g.209151.CDS.331 | -
D-Lactate Transport via Proton Symport | proton [extracellular space] + (R)-lactate [extracellular space] ⇌ proton [cytosol] + (R)-lactate [cytosol] | several | - | - | -
ethanesulfonate transport via ABC system | ATP [cytosol] + ethanesulfonate [extracellular space] + Water [cytosol] → ADP [cytosol] + ethanesulfonate [cytosol] + proton [cytosol] + hydrogenphosphate [cytosol] | several | - | g.209151.CDS.1855 and (g.209151.CDS.1173 or g.209151.CDS.1004) and unknown gene | -
Ethanol Reversible Transport | ethanol [extracellular space] ⇌ ethanol [cytosol] | several | - | - | -
iron (II) transport via ABC system | ATP [cytosol] + Fe2+ [extracellular space] + Water [cytosol] → ADP [cytosol] + Fe2+ [cytosol] + proton [cytosol] + hydrogenphosphate [cytosol] | several | - | g.209151.CDS.3551 or g.209151.CDS.5360 or g.209151.CDS.5244 or g.209151.CDS.3270 or g.209151.CDS.4143 or g.209151.CDS.2974 or g.209151.CDS.4345 or g.209151.CDS.4467 or g.209151.CDS.3350 | -
iron (III) transport via ABC system | ATP [cytosol] + Fe3+ [extracellular space] + Water [cytosol] → ADP [cytosol] + Fe3+ [cytosol] + proton [cytosol] + hydrogenphosphate [cytosol] | several | 3.6.3.30 | unknown gene | -
Ferrichrome transport via ABC module | ATP [cytosol] + Ferrichrome [extracellular space] + Water [cytosol] → ADP [cytosol] + Ferrichrome [cytosol] + proton [cytosol] + hydrogenphosphate [cytosol] | several | - | (g.209151.CDS.4504 or g.209151.CDS.4135) and (g.209151.CDS.4559 or g.209151.CDS.4797) and (g.209151.CDS.4156 or g.209151.CDS.5731 or g.209151.CDS.4294) | -
iron (III) dicitrate transport via ABC system | ATP [cytosol] + 2 Citrate [extracellular space] + Fe3+ [extracellular space] + Water [cytosol] → ADP [cytosol] + 2 Citrate [cytosol] + Fe3+ [cytosol] + proton [cytosol] + hydrogenphosphate [cytosol] | several | - | g.209151.CDS.5048 or (g.209151.CDS.5229 or g.209151.CDS.5538 or g.209151.CDS.5332 or g.209151.CDS.5439 or g.209151.CDS.5690) | -
Folate transport via proton simport | Folate [extracellular space] + proton [extracellular space] ⇌ Folate [cytosol] + proton [cytosol] | several | - | unknown gene | -
formate transport in via proton symport | Formate [extracellular space] + proton [extracellular space] ⇌ Formate [cytosol] + proton [cytosol] | several | - | - | -
D-fructose transport via PEP:Pyr PTS | D-Fructose [extracellular space] + Phosphoenolpyruvate [cytosol] → D-Fructose 1-phosphate [cytosol] + pyruvate [cytosol] | several | - | (g.209151.CDS.2221 or g.209151.CDS.2076 or g.209151.CDS.2601) and (g.209151.CDS.2221 or g.209151.CDS.2076 or g.209151.CDS.2601) and (g.209151.CDS.2787 or g.209151.CDS.1953) and g.209151.CDS.2382 and (g.209151.CDS.2221 or g.209151.CDS.2076 or g.209151.CDS.2601) | -
fumarate reversible transport via symport | Fumarate [extracellular space] + proton [extracellular space] ⇌ Fumarate [cytosol] + proton [cytosol] | several | - | g.209151.CDS.4926 or g.209151.CDS.5807 | -
Galactitol transport via PEP:Pyr PTS | galactitol [extracellular space] + Phosphoenolpyruvate [cytosol] → Galactitol 1-phosphate [cytosol] + pyruvate [cytosol] | several | - | (g.209151.CDS.2787 or g.209151.CDS.1953) and unknown gene and g.209151.CDS.2382 and unknown genes | -
D-glucosamine transport via PEP:Pyr PTS | D-Glucosamine [extracellular space] + Phosphoenolpyruvate [cytosol] → D-Glucosamine 6-phosphate [cytosol] + pyruvate [cytosol] | several | - | g.209151.CDS.2382 and (g.209151.CDS.1953 or g.209151.CDS.2787) | -
D-glucose transport via PEP:Pyr PTS | D-glucose [extracellular space] + Phosphoenolpyruvate [cytosol] → D-Glucose 6-phosphate [cytosol] + pyruvate [cytosol] | several | - | ((g.209151.CDS.1810 or g.209151.CDS.1651 or g.209151.CDS.2185) and (g.209151.CDS.1810 or g.209151.CDS.1651 or g.209151.CDS.2185) and (g.209151.CDS.2185 or g.209151.CDS.1651 or g.209151.CDS.1810)) or ((g.209151.CDS.1810 or g.209151.CDS.1651 or g.209151.CDS.2185) and g.209151.CDS.2382 and (g.209151.CDS.1810 or g.209151.CDS.1651 or g.209151.CDS.2185) and (g.209151.CDS.2787 or g.209151.CDS.1953) and (g.209151.CDS.2185 or g.209151.CDS.1651 or g.209151.CDS.1810)) or ((g.209151.CDS.2299 or g.209151.CDS.2620) and (g.209151.CDS.2299 or g.209151.CDS.2620)) | -
L-glutamine reversible transport via proton symport | L-glutamine [extracellular space] + proton [extracellular space] ⇌ L-glutamine [cytosol] + proton [cytosol] | several | - | - | -
4-aminobutyrate/glutamate antiport | 4-Aminobutanoate [cytosol] + L-glutamate(1-) [extracellular space] ⇌ 4-Aminobutanoate [extracellular space] + L-glutamate(1-) [cytosol] | several | - | g.209151.CDS.468 or g.209151.CDS.522 or g.209151.CDS.702 or g.209151.CDS.12 | -
L-glutamate transport via proton symport, reversible | L-glutamate(1-) [extracellular space] + proton [extracellular space] ⇌ L-glutamate(1-) [cytosol] + proton [cytosol] | several | - | g.209151.CDS.3650 or g.209151.CDS.2323 or g.209151.CDS.3512 or g.209151.CDS.388 or g.209151.CDS.2621 or g.209151.CDS.169 | -
Glycyl-L-asparagine transport via ABC system | ATP [cytosol] + Glycyl-L-asparagine [extracellular space] + Water [cytosol] → ADP [cytosol] + Glycyl-L-asparagine [cytosol] + proton [cytosol] + hydrogenphosphate [cytosol] | several | - | (g.209151.CDS.2917 or g.209151.CDS.797 or g.209151.CDS.184) or (g.209151.CDS.881 or g.209151.CDS.534 or g.209151.CDS.3280) or (g.209151.CDS.3405 or g.209151.CDS.913 or g.209151.CDS.3545 or g.209151.CDS.779) or (g.209151.CDS.3232 or g.209151.CDS.3839 or g.209151.CDS.725 or g.209151.CDS.2252 or g.209151.CDS.3129 or g.209151.CDS.131 or g.209151.CDS.688 or g.209151.CDS.2352 or g.209151.CDS.2239 or g.209151.CDS.2588 or g.209151.CDS.341 or g.209151.CDS.730 or g.209151.CDS.5187 or g.209151.CDS.5054 or g.209151.CDS.2273 or g.209151.CDS.4426 or g.209151.CDS.4631) | -
Glycyl-L-aspartate transport via ABC system | ATP [cytosol] + Glycyl-L-aspartate [extracellular space] + Water [cytosol] → ADP [cytosol] + Glycyl-L-aspartate [cytosol] + proton [cytosol] + hydrogenphosphate [cytosol] | several | - | (g.209151.CDS.797 or g.209151.CDS.2917 or g.209151.CDS.184) or (g.209151.CDS.881 or g.209151.CDS.534 or g.209151.CDS.3280) or (g.209151.CDS.3545 or g.209151.CDS.913 or g.209151.CDS.779 or g.209151.CDS.3405) or (g.209151.CDS.3129 or g.209151.CDS.2252 or g.209151.CDS.3839 or g.209151.CDS.725 or g.209151.CDS.3232 or g.209151.CDS.2352 or g.209151.CDS.688 or g.209151.CDS.131 or g.209151.CDS.2588 or g.209151.CDS.2239 or g.209151.CDS.4631 or g.209151.CDS.4426 or g.209151.CDS.2273 or g.209151.CDS.5054 or g.209151.CDS.5187 or g.209151.CDS.730 or g.209151.CDS.341) | -
Glycine betaine transport via ABC system | ATP [cytosol] + glycine betaine [extracellular space] + Water [cytosol] → ADP [cytosol] + glycine betaine [cytosol] + proton [cytosol] + hydrogenphosphate [cytosol] | several | - | g.209151.CDS.3495 | -
Glycine betaine transport via proton symport, reversible | glycine betaine [extracellular space] + proton [extracellular space] ⇌ glycine betaine [cytosol] + proton [cytosol] | several | - | g.209151.CDS.4664 or g.209151.CDS.4678 or g.209151.CDS.2421 or g.209151.CDS.2822 | -
glycerol-3-phosphate transport in via proton symport irreversible | Glycerol 3-phosphate [extracellular space] + proton [extracellular space] → Glycerol 3-phosphate [cytosol] + proton [cytosol] | several | - | g.209151.CDS.5821 or g.209151.CDS.5400 | -
Gly-Cys ABC transporter | ATP [cytosol] + Gly-Cys [extracellular space] + Water [cytosol] → ADP [cytosol] + Gly-Cys [cytosol] + proton [cytosol] + hydrogenphosphate [cytosol] | several | - | (g.209151.CDS.184 or g.209151.CDS.2917 or g.209151.CDS.797) or (g.209151.CDS.3280 or g.209151.CDS.534 or g.209151.CDS.881) or (g.209151.CDS.3405 or g.209151.CDS.779 or g.209151.CDS.913 or g.209151.CDS.3545) or (g.209151.CDS.2239 or g.209151.CDS.2588 or g.209151.CDS.730 or g.209151.CDS.5187 or g.209151.CDS.5054 or g.209151.CDS.341 or g.209151.CDS.4631 or g.209151.CDS.2273 or g.209151.CDS.4426 or g.209151.CDS.3232 or g.209151.CDS.2252 or g.209151.CDS.3129 or g.209151.CDS.3839 or g.209151.CDS.725 or g.209151.CDS.131 or g.209151.CDS.688 or g.209151.CDS.2352) | -
Glycerol Transport via Channel | Glycerol [cytosol] ⇌ Glycerol [extracellular space] | several | - | g.209151.CDS.2964 or g.209151.CDS.2132 | -
Glycyl-L-glutamine transport via ABC system | ATP [cytosol] + Glycyl-L-glutamine [extracellular space] + Water [cytosol] → ADP [cytosol] + Glycyl-L-glutamine [cytosol] + proton [cytosol] + hydrogenphosphate [cytosol] | several | - | (g.209151.CDS.2917 or g.209151.CDS.797 or g.209151.CDS.184) or (g.209151.CDS.534 or g.209151.CDS.881 or g.209151.CDS.3280) or (g.209151.CDS.3405 or g.209151.CDS.779 or g.209151.CDS.3545 or g.209151.CDS.913) or (g.209151.CDS.4631 or g.209151.CDS.4426 or g.209151.CDS.2273 or g.209151.CDS.5054 or g.209151.CDS.5187 or g.209151.CDS.730 or g.209151.CDS.341 or g.209151.CDS.2588 or g.209151.CDS.2239 or g.209151.CDS.2352 or g.209151.CDS.688 or g.209151.CDS.131 or g.209151.CDS.3129 or g.209151.CDS.2252 or g.209151.CDS.725 or g.209151.CDS.3839 or g.209151.CDS.3232) | -
Glycyl-L-glutamate transport via ABC system | ATP [cytosol] + Glycyl-L-glutamate [extracellular space] + Water [cytosol] → ADP [cytosol] + Glycyl-L-glutamate [cytosol] + proton [cytosol] + hydrogenphosphate [cytosol] | several | - | (g.209151.CDS.184 or g.209151.CDS.797 or g.209151.CDS.2917) or (g.209151.CDS.534 or g.209151.CDS.881 or g.209151.CDS.3280) or (g.209151.CDS.779 or g.209151.CDS.913 or g.209151.CDS.3545 or g.209151.CDS.3405) or (g.209151.CDS.3232 or g.209151.CDS.3839 or g.209151.CDS.725 or g.209151.CDS.2252 or g.209151.CDS.3129 or g.209151.CDS.131 or g.209151.CDS.688 or g.209151.CDS.2352 or g.209151.CDS.2239 or g.209151.CDS.2588 or g.209151.CDS.341 or g.209151.CDS.730 or g.209151.CDS.5054 or g.209151.CDS.5187 or g.209151.CDS.2273 or g.209151.CDS.4426 or g.209151.CDS.4631) | -